A KEGG organism pathway
Organism: Pseudomonas aeruginosa c7447m (Prokaryotes > Bacteria > other Gammaproteobacteria > Pseudomonas)
Projected from a reference pathway through KEGG orthologs, so not all of it need apply to this organism.

Interactions and regulation (reference wiring, genes placed by orthology):
- lasI is linked to lasR via N-3-Oxo-dodecanoyl-L-homoserine lactone.
- lasR induces expression of lasI, M802_2663 [pqsH], M802_1026 [pqsA], M802_1027 [pqsB], M802_1028 [pqsC], pqsD, M802_1030 [pqsE], trpE, trpG/M802_1033 [trpG], M802_1032 [mvfR], M802_3598 [rhlI] and sdiA.
- lasR acts indirectly on lasA, lasB, lecA and M802_2642 [lecB].
- M802_1032 [mvfR] induces expression of M802_1026 [pqsA], M802_1027 [pqsB], M802_1028 [pqsC], pqsD, M802_1030 [pqsE], trpE, trpG/M802_1033 [trpG], M802_1032 [mvfR], M802_3598 [rhlI] and sdiA.
- M802_1032 [mvfR] acts indirectly on lasA, lasB, lecA and M802_2642 [lecB].
- M802_3598 [rhlI] is linked to sdiA via N-Butyryl-L-homoserine lactone.
- sdiA represses expression of M802_1026 [pqsA], M802_1027 [pqsB], M802_1028 [pqsC], pqsD, M802_1030 [pqsE], trpE, trpG/M802_1033 [trpG] and M802_1032 [mvfR].
- sdiA induces expression of M802_3598 [rhlI], sdiA, M802_3601 [rhlA], M802_3600 [rhlB] and M802_1165 [rfbF].
- sdiA acts indirectly on lasA, lasB, lecA and M802_2642 [lecB].
- sdiA induces expression of phzB2, M802_1795 [aroF] group (M802_1795 [aroF], M802_1959 [aroF], M802_2942 [aroF], M802_3044 [aroF], M802_4342 [aroF]), M802_1960 [phzD]/M802_4343 [phzD], M802_1961 [phzE]/M802_4344 [phzE], phzF/M802_4877 [phzF] and pdxH.
- M802_2548 [qseC]/M802_4940 [qseC] activates M802_2547 [qseB]/M802_4939 [qseB] and M802_1679 [kdpE] by phosphorylation.
- vfr/M802_280 [crp] induces expression of M802_5684 [zur].

Genes:
- hfq (M802_5114): RNA chaperone Hfq [K03666]
- lasI (M802_1470): acyl-homoserine-lactone synthase [K13060; EC 2.3.1.184]
- lasR (M802_1469): transcriptional activator protein lasR [K18304]
- trpE (M802_1031): anthranilate synthase component I [K01657; EC 4.1.3.27]
- trpE (M802_622): anthranilate synthase component I [K01657; EC 4.1.3.27]
- M802_1033: glutamine amidotransferase of anthranilate synthase/aminodeoxychorismate synthase family protein [K01658; EC 4.1.3.27]
- trpG (M802_661): anthranilate synthase component II [K01658; EC 4.1.3.27]
- M802_1026: AMP-binding enzyme family protein [K18000; EC 6.2.1.32]
- M802_1027: putative pqsB [K18001; EC 2.3.1.230]
- M802_1028: 3-Oxoacyl-[acyl-carrier-(ACP)] synthase III family protein [K18002; EC 2.3.1.230]
- pqsD (M802_1029): PQB biosynthetic 3-oxoacyl-[acyl-carrier-protein] synthase III [K18003; EC 2.3.1.262]
- M802_1030: metallo-beta-lactamase superfamily protein [K20257; EC 3.1.2.32]
- M802_2663: FAD binding domain protein [K17940; EC 1.14.13.182]
- M802_1032: bacterial regulatory helix-turn-helix, lysR family protein [K19735]
- M802_3598: autoinducer synthetase family protein [K13061; EC 2.3.1.184]
- sdiA (M802_3599): regulatory protein SdiA [K18099]
- M802_3601: alpha/beta hydrolase fold family protein [K18100; EC 2.4.1.-]
- M802_3600: hypothetical protein [K18101; EC 2.4.1.-]
- M802_1165: rhamnosyltransferase family protein [K12990; EC 2.4.1.-]
- lasA (M802_1928): protease lasA [K08642; EC 3.4.24.-]
- lasB (M802_3844): pseudolysin [K01399; EC 3.4.24.26]
- lecA (M802_2643): PA-I galactophilic lectin [K20258]
- M802_2642: hypothetical protein [K20259]
- phzB2 (M802_1957): phenazine biosynthesis protein phzB 2 [K20260]
- phzB2 (M802_1958): phenazine biosynthesis protein phzB 2 [K20260]
- phzB2 (M802_4340): phenazine biosynthesis protein phzB 2 [K20260]
- phzB2 (M802_4341): phenazine biosynthesis protein phzB 2 [K20260]
- M802_1795: 3-deoxy-7-phosphoheptulonate synthase [K01626; EC 2.5.1.54]
- M802_1959: class-II DAHP synthetase family protein [K01626; EC 2.5.1.54]
- M802_2942: 3-deoxy-7-phosphoheptulonate synthase [K01626; EC 2.5.1.54]
- M802_3044: 3-deoxy-7-phosphoheptulonate synthase [K01626; EC 2.5.1.54]
- M802_4342: class-II DAHP synthetase family protein [K01626; EC 2.5.1.54]
- M802_1960: isochorismatase family protein [K20261; EC 3.3.2.15]
- M802_4343: isochorismatase family protein [K20261; EC 3.3.2.15]
- M802_1961: chorismate binding enzyme family protein [K13063; EC 2.6.1.86]
- M802_4344: chorismate binding enzyme family protein [K13063; EC 2.6.1.86]
- phzF (M802_1962): phenazine biosynthesis protein phzF [K06998; EC 5.3.3.17]
- phzF (M802_4345): phenazine biosynthesis protein phzF [K06998; EC 5.3.3.17]
- M802_4877: phenazine biosynthesis, PhzF family protein [K06998; EC 5.3.3.17]
- pdxH (M802_1963): pyridoxamine 5'-phosphate oxidase [K20262; EC 1.10.3.16]
- pdxH (M802_4346): pyridoxamine 5'-phosphate oxidase [K20262; EC 1.10.3.16]
- M802_2548: HAMP domain protein [K07645; EC 2.7.13.3]
- M802_4940: his Kinase A domain protein [K07645; EC 2.7.13.3]
- M802_2547: hypothetical protein [K07666]
- M802_4939: response regulator [K07666]
- M802_1679: hypothetical protein [K07667]
- M802_4969: amino acid permease family protein [K20265]
- M802_728: antibiotic biosynthesis monooxygenase family protein [K11530; EC 5.3.1.32]
- M802_1172: sigma-70, region 4 family protein [K18098]
- M802_227: bacterial extracellular solute-binding family protein [K02055]
- M802_3360: bacterial extracellular solute-binding family protein [K02055]
- M802_5156: bacterial extracellular solute-binding family protein [K02055]
- M802_615: bacterial extracellular solute-binding family protein [K02055]
- M802_617: bacterial extracellular solute-binding family protein [K02055]
- M802_3363: binding--dependent transport system inner membrane component family protein [K02053]
- M802_619: binding--dependent transport system inner membrane component family protein [K02053]
- M802_3362: binding--dependent transport system inner membrane component family protein [K02054]
- M802_618: binding--dependent transport system inner membrane component family protein [K02054]
- M802_3364: ABC transporter family protein [K02052]
- M802_616: polyamine ABC transporter, ATP-binding family protein [K02052]
- braC (M802_1108): leucine-, isoleucine-, valine-, threonine-, and alanine-binding protein [K01999]
- amiC (M802_3482): aliphatic amidase expression-regulating protein [K01999]
- M802_5081: receptor ligand binding region family protein [K01999]
- M802_1107: branched-chain amino acid transport system / permease component family protein [K01997]
- M802_5080: branched-chain amino acid transport system / permease component family protein [K01997]
- M802_1106: branched-chain amino acid transport system / permease component family protein [K01998]
- M802_5079: branched-chain amino acid transport system / permease component family protein [K01998]
- M802_1105: ABC transporter family protein [K01995]
- M802_5078: ABC transporter family protein [K01995]
- M802_1104: ABC transporter family protein [K01996]
- M802_5077: ABC transporter family protein [K01996]
- M802_1931: bacterial Ig-like domain family protein [K20276]
- M802_3479: putative sugar-binding lectin protein [K20277]
- M802_1659: AMP-binding enzyme family protein [K01897; EC 6.2.1.3]
- M802_3414: AMP-binding enzyme family protein [K01897; EC 6.2.1.3]
- M802_3415: AMP-binding enzyme family protein [K01897; EC 6.2.1.3]
- M802_280: cyclic nucleotide-binding domain protein [K10914]
- vfr (M802_664): cyclic AMP receptor-like protein [K10914]
- M802_5684: ferric uptake regulator family protein [K09823]
- ribA (M802_4174): GTP cyclohydrolase II [K01497; EC 3.5.4.25]
- ribD (M802_4183): riboflavin biosynthesis protein RibD [K11752; EC 3.5.4.26, 1.1.1.193]
- M802_3438: hypothetical protein [K09936]
- M802_4981: hypothetical protein [K09936]
- M802_4336: efflux transporter, RND family, MFP subunit [K18306]
- M802_4337: acrB/AcrD/AcrF family protein [K18307]
- M802_2461: efflux transporter, outer membrane factor (OMF) lipo, NodT family protein [K18139]
- M802_2594: efflux transporter, outer membrane factor (OMF) lipo, NodT family protein [K18139]
- M802_4021: efflux transporter, outer membrane factor (OMF) lipo, NodT family protein [K18139]
- oprM (M802_437): outer membrane protein oprM [K18139]
- M802_5332: efflux transporter, outer membrane factor (OMF) lipo, NodT family protein [K18139]
- yidC (M802_5753): membrane protein insertase [K03217]
- secY (M802_4373): preprotein translocase, SecY subunit [K03076]
- yajC (M802_3945): preprotein translocase, YajC subunit [K03210]
- secA (M802_4546): preprotein translocase, SecA subunit [K03070; EC 7.4.2.8]
- ftsY (M802_382): signal recognition particle-docking protein FtsY [K03110]
- secB (M802_5299): protein-export chaperone SecB [K03071]
- ffh (M802_3867): signal recognition particle protein [K03106; EC 3.6.5.4]
- M802_3437: phospholipase C, phosphocholine-specific [K01114; EC 3.1.4.3]
- M802_867: phospholipase C, phosphocholine-specific [K01114; EC 3.1.4.3]

Compounds on the reference map, across all species:
Oxygen; Orthophosphate; Sulfate; Succinate semialdehyde; 4-Aminobutanoate; L-Noradrenaline; L-Adrenaline; L-Fucose; N-Butyryl-L-homoserine lactone; N-(3-Oxooctanoyl)homoserine lactone; N-Heptanoylhomoserine lactone; N-(3-Hydroxy-7-cis-tetradecenoyl)homoserine lactone; 2-Heptyl-3-hydroxy-quinolone; AI-2; 3',5'-Cyclic diGMP; CAI-1; N-Acyl-L-homoserine lactone; cis-11-Methyl-2-dodecenoic acid; 2-Heptyl-4(1H)-quinolone; N-(4-Coumaroyl)-L-homoserine lactone; (4S)-4-Hydroxy-5-phosphooxypentane-2,3-dione; N-(3-Hydroxybutanoyl)-L-homoserine lactone; N-Hexanoyl-L-homoserine lactone; N-(3-Oxohexanoyl)-L-homoserine lactone; N-Octanoyl-L-homoserine lactone; N-3-Hydroxyoctanoyl-L-homoserine lactone; N-3-Oxo-dodecanoyl-L-homoserine lactone; cis-2-Dodecenoic acid; AIP-1; CSP; CSP; Blp; SHP2; SHP3; cCF10; iCF10; cAD1; iAD1; ComX pheromone; PhrA pentapeptide; PhrC pentapeptide; PhrE pentapeptide; PhrF pentapeptide; PhrG pentapeptide; PhrH pentapeptide; PhrK pentapeptide; NprX peptide; PapR peptide; AIP-2; AIP-3; AIP-4; AgrD peptide; AgrD1 peptide; GBAP; R-THMF

The pathway described above: Quorum sensing - Pseudomonas aeruginosa c7447m
KEGG pathway paec02024
Class: Cellular Processes > Cellular community - prokaryotes

Quorum sensing (QS) is a regulatory system that allows bacteria to share information about cell density and adjust gene expression accordingly. All QS bacteria produce and release chemical signal molecules called autoinducers (AIs) that increase in concentration as a function of cell density. The most commonly studied AIs belong to one of the following three categories: acylated homoserine lactones, also referred to as AI-1, used by Gram-negative bacteria; peptide signals, used by Gram-positive bacteria; and AI-2, used by both Gram-negative and Gram-positive bacteria. QS can be divided into at least 4 steps: production of AIs by the bacterial cell; release of AIs, either actively or passively, into the surrounding environment; recognition of AIs by specific receptors; and leading to changes in gene regulation once they exceed a threshold concentration. The processes controlled by QS include virulence, competence, conjugation, antibiotic production, motility, sporulation, and biofilm formation.

Related pathways:
- Phenazine biosynthesis; Flagellar assembly
